# Lipopolysaccharide biosynthesis - Vibrio vulnificus MO6-24/O
KEGG pathway vvm00540
Organism: Vibrio vulnificus MO6-24/O (Prokaryotes > Bacteria > other Gammaproteobacteria > Vibrio)
The steps and any description are KEGG's general ones. This genome's genes are matched to them by orthology.
Only part of this genome's gene assignments is listed here.
Class: Metabolism > Glycan biosynthesis and metabolism

## KDO2-lipid A biosynthesis, Raetz pathway, LpxL-LpxM type (module M00060, complete in this genome)
1) UDP-N-acetyl-alpha-D-glucosamine => UDP-3-O-(3-hydroxytetradecanoyl)-N-acetylglucosamine. (3R)-3-Hydroxytetradecanoyl-[acyl-carrier protein] + UDP-N-acetyl-alpha-D-glucosamine <=> Acyl-carrier protein + UDP-3-O-(3-hydroxytetradecanoyl)-N-acetylglucosamine (R04567, EC 2.3.1.129). Catalysed by UDP-N-acetylglucosamine acyltransferase: VVMO6_00758.
2) UDP-3-O-(3-hydroxytetradecanoyl)-N-acetylglucosamine => UDP-3-O-(3-hydroxytetradecanoyl)-D-glucosamine. UDP-3-O-(3-hydroxytetradecanoyl)-N-acetylglucosamine + H2O <=> UDP-3-O-(3-hydroxytetradecanoyl)-D-glucosamine + Acetate (R04587, EC 3.5.1.108). Catalysed by UDP-3-O-[3-hydroxymyristoyl] N-acetylglucosamine deacetylase: VVMO6_02571.
3) UDP-3-O-(3-hydroxytetradecanoyl)-D-glucosamine => UDP-2,3-bis(3-hydroxytetradecanoyl)glucosamine. UDP-3-O-(3-hydroxytetradecanoyl)-D-glucosamine + (3R)-3-Hydroxytetradecanoyl-[acyl-carrier protein] <=> UDP-2,3-bis(3-hydroxytetradecanoyl)glucosamine + Acyl-carrier protein (R04550, EC 2.3.1.191). Catalysed by UDP-3-O-[3-hydroxymyristoyl] glucosamine N-acyltransferase: VVMO6_00756.
4) UDP-2,3-bis(3-hydroxytetradecanoyl)glucosamine => Lipid X. UDP-2,3-bis(3-hydroxytetradecanoyl)glucosamine + H2O <=> UMP + Lipid X (R04549, EC 3.6.1.54). Catalysed by UDP-2,3-diacylglucosamine hydrolase: VVMO6_01854.
5) UDP-2,3-bis(3-hydroxytetradecanoyl)glucosamine + Lipid X => Lipid A disaccharide. UDP-2,3-bis(3-hydroxytetradecanoyl)glucosamine + Lipid X <=> UDP + Lipid A disaccharide (R04606, EC 2.4.1.182). Catalysed by lipid-A-disaccharide synthase: VVMO6_00759.
6) Lipid A disaccharide => 2,3,2'3'-Tetrakis(3-hydroxytetradecanoyl)-D-glucosaminyl-1,6-beta-D-glucosamine 1,4'-bisphosphate. ATP + Lipid A disaccharide <=> ADP + 2,3,2'3'-Tetrakis(3-hydroxytetradecanoyl)-D-glucosaminyl-1,6-beta-D-glucosamine 1,4'-bisphosphate (R04657, EC 2.7.1.130). Catalysed by tetraacyldisaccharide 4'-kinase: VVMO6_00958.
7) 2,3,2'3'-Tetrakis(3-hydroxytetradecanoyl)-D-glucosaminyl-1,6-beta-D-glucosamine 1,4'-bisphosphate => 3-Deoxy-D-manno-octulosonyl-lipid IV(A). 2,3,2'3'-Tetrakis(3-hydroxytetradecanoyl)-D-glucosaminyl-1,6-beta-D-glucosamine 1,4'-bisphosphate + CMP-3-deoxy-D-manno-octulosonate <=> 3-Deoxy-D-manno-octulosonyl-lipid IV(A) + CMP (R04658, EC 2.4.99.12). Catalysed by 3-deoxy-D-manno-octulosonic-acid transferase: VVMO6_02795.
8) 3-Deoxy-D-manno-octulosonyl-lipid IV(A) => KDO2-lipid IVA. 3-Deoxy-D-manno-octulosonyl-lipid IV(A) + CMP-3-deoxy-D-manno-octulosonate <=> KDO2-lipid IVA + CMP (R05074, EC 2.4.99.13). Catalysed by 3-deoxy-D-manno-octulosonic-acid transferase: VVMO6_02795.
9) KDO2-lipid IVA => Lauroyl-KDO2-lipid IV(A). Dodecanoyl-[acyl-carrier protein] + KDO2-lipid IVA <=> Lauroyl-KDO2-lipid IV(A) + Acyl-carrier protein (R05146, EC 2.3.1.241). Catalysed by Kdo2-lipid IVA lauroyltransferase/acyltransferase: VVMO6_02825.
10) Lauroyl-KDO2-lipid IV(A) => KDO2-lipid A. Tetradecanoyl-[acp] + Lauroyl-KDO2-lipid IV(A) <=> KDO2-lipid A + Acyl-carrier protein (R05075, EC 2.3.1.243). Catalysed by lauroyl-Kdo2-lipid IVA myristoyltransferase: VVMO6_02793.

## Further reactions
- 1-Dephospho-KDO2-lipid A => 1-PEtN-KDO2-lipid A. Phosphatidylethanolamine + 1-Dephospho-KDO2-lipid A <=> Diacylglycerol + 1-PEtN-KDO2-lipid A (R12202, EC 2.7.8.43). Catalysed by lipid A ethanolaminephosphotransferase: VVMO6_03206, VVMO6_04270.
- 3-Deoxy-D-manno-octulosonyl-lipid IV(A) => 4-O-Phospho-alpha-Kdo-(2->6)-lipid IVA. 3-Deoxy-D-manno-octulosonyl-lipid IV(A) + ATP <=> 4-O-Phospho-alpha-Kdo-(2->6)-lipid IVA + ADP (R09767, EC 2.7.1.166). Catalysed by 3-deoxy-D-manno-octulosonic acid kinase: VVMO6_02810.
- (9Z)-Hexadec-9-enoyl-KDO2-lipid IV(A) => Palmitoleoyl-myristoyl-KDO2-lipid A. Tetradecanoyl-[acp] + (9Z)-Hexadec-9-enoyl-KDO2-lipid IV(A) <=> Palmitoleoyl-myristoyl-KDO2-lipid A + Acyl-carrier protein (R12197, EC 2.3.1.243). Catalysed by lauroyl-Kdo2-lipid IVA myristoyltransferase: VVMO6_02793.
- KDO2-lipid A => KDO2-lipid A 1-(2-aminoethyl diphosphate). Phosphatidylethanolamine + KDO2-lipid A <=> Diacylglycerol + KDO2-lipid A 1-(2-aminoethyl diphosphate) (R11555, EC 2.7.8.43). Catalysed by lipid A ethanolaminephosphotransferase: VVMO6_03206, VVMO6_04270.
- KDO2-lipid A 1-(2-aminoethyl diphosphate) => KDO2-lipid A 1,4'-bis(2-aminoethyl diphosphate). Phosphatidylethanolamine + KDO2-lipid A 1-(2-aminoethyl diphosphate) <=> Diacylglycerol + KDO2-lipid A 1,4'-bis(2-aminoethyl diphosphate) (R11557, EC 2.7.8.43). Catalysed by lipid A ethanolaminephosphotransferase: VVMO6_03206, VVMO6_04270.
- Octadecanoyl-[acyl-carrier protein] + H. pylori KDO2-lipid IVA <=> Stearoyl-KDO2-lipid IVA + Acyl-carrier protein (R12193, EC 2.3.1.-). Catalysed by Kdo2-lipid IVA lauroyltransferase/acyltransferase: VVMO6_02825.
- 3-Deoxy-D-manno-octulosonyl-lipid IV(A) + CMP-3-deoxy-D-manno-octulosonate <=> Di[3-deoxy-D-manno-octulosonyl]-lipid IV(A) + CMP (R06285, EC 2.4.99.13). Catalysed by 3-deoxy-D-manno-octulosonic-acid transferase: VVMO6_02795.

## Other genes on the map
- VVMO6_02794: ADP-heptose-lipooligosaccharide heptosyltransferase, putative [K02843; EC 2.4.99.24]

## Modules complete in this genome
- KDO2-lipid A biosynthesis, Raetz pathway, LpxL-LpxM type (M00060)
